Plant polysaccharide degradation in Streptococcus mutans SF12
Subsystem of AGORA2 Streptococcus mutans SF12, a genome-scale metabolic model of Streptococcus mutans SF12, version 2.01. It holds 11 reactions and 6 genes.

1. UDP-apiose:apigenin 7-O-beta-D-glucoside 2-O-beta-D-apiofuranosyltransferase
   Apigenin 7-O-beta-D-glucoside + UDP-apiose <-> Apigenin 7-O-[beta-D-apiosyl-(1->2)-beta-D-glucoside] + H+ + UDP  (cytosol)
   Genes: SMU105_RS00250

2. Digalacturonate hydrolase
   Digalacturonate + H2O <-> 2 D-Galacturonate  (cytosol)
   Genes: SMU105_RS06480 or WP_002267857.1

3. Inulin degradation by beta-2->1-fructanase
   29 H2O + Chicory inulin -> 29 D-Fructose + D-glucose  (cytosol)

4. Beta-2-1 fructan degradation, extracellular, EC 3.2.1.65
   2 H2O + Kestose (2 fru, 1 glc inulin-type fructo-oligosaccharide) -> 2 D-Fructose + D-glucose  (extracellular space)

5. Beta-2-1 fructan degradation, extracellular, EC 3.2.1.65
   4 H2O + Kestopentaose (4 fru, 1 glc inulin-type fructo-oligosaccharide) -> 4 D-Fructose + D-glucose  (extracellular space)

6. Beta-2-1 fructan degradation, extracellular, EC 3.2.1.65
   3 H2O + Kestotetraose (3 fru, 1 glc inulin-type fructo-oligosaccharide) -> 3 D-Fructose + D-glucose  (extracellular space)

7. a-galactosidase (stachyose), EC 3.2.1.22
   H2O + Stachyose <-> D-Galactose + Raffinose  (cytosol)
   Genes: SMU105_RS06450 or WP_002267859.1
   MetaNetX MNXR35877

8. Raffinose galactohydrolase, EC 3.2.1.22
   H2O + Raffinose -> D-Galactose + Sucrose  (cytosol)
   Genes: SMU105_RS06450 or WP_002267859.1
   MetaNetX MNXR32322

9. sucrose hydrolyzing enzyme, EC 3.2.1.26
   H2O + Sucrose -> D-Fructose + D-glucose  (cytosol)
   MetaNetX MNXR93687

10. raffinose hydrolyzing enzyme, EC 3.2.1.26
   H2O + Raffinose -> D-Fructose + Melibiose  (cytosol)
   Genes: SMU105_RS05905
   MetaNetX MNXR84097

11. a-galactosidase (melibiose), EC 3.2.1.22
   H2O + Melibiose -> D-Galactose + D-glucose  (cytosol)
   Genes: WP_002267859.1 or SMU105_RS06450
   MetaNetX MNXR93706